Streptomycin biosynthesis in Lactobacillus crispatus
Subsystem of Lactobacillus crispatus strain UMNLC15 (Tjmoutinho/Lactobacillus), a genome-scale metabolic model of Lactobacillus crispatus. It holds 5 reactions and 7 genes.
The model file names no subsystems; reactions are grouped by the subsystem or pathway that their identifiers have in BiGG, VMH, KEGG or MetaCyc, so a group may be only a fragment of its pathway.

reaction | equation | compartment | EC | gene rule | PMID
rxn01675_c: dTTP:alpha-D-glucose-1-phosphate thymidylyltransferase | Glucose-1-phosphate + TTP <=> PPi + dTDPglucose | cytosol | 2.7.7.24 | 47770__SBML_DOTPSBML_DOT__peg_._281 | -
rxn01997_c: dTDPglucose 4,6-hydro-lyase | dTDPglucose => H2O + dTDP-4-oxo-6-deoxy-D-glucose | cytosol | 4.2.1.46 | 47770__SBML_DOTPSBML_DOT__peg_._282 | -
rxn02000_c: dTDP-4-dehydro-6-deoxy-D-glucose 3,5-epimerase | dTDP-4-oxo-6-deoxy-D-glucose <=> dTDP-4-oxo-L-rhamnose | cytosol | 5.1.3.13 | 47770__SBML_DOTPSBML_DOT__peg_._280 | -
rxn02003_c: dTDP-6-deoxy-L-mannose:NADP+ 4-oxidoreductase | NADP + dTDP-rhamnose <=> NADPH + H+ + dTDP-4-oxo-L-rhamnose | cytosol | 1.1.1.133 | (47770__SBML_DOTPSBML_DOT__peg_._279 or 47770__SBML_DOTPSBML_DOT__peg_._294) or (47770__SBML_DOTPSBML_DOT__peg_._279 or 47770__SBML_DOTPSBML_DOT__peg_._294) | -
rxn01593_c: ATP:streptomycin 6-phosphotransferase | ATP + Streptomycin <=> ADP + Streptomycin 6-phosphate | cytosol | 2.7.1.72 | 47770__SBML_DOTPSBML_DOT__peg_._85 or 47770__SBML_DOTPSBML_DOT__peg_._86 | -

Genes: 47770__SBML_DOTPSBML_DOT__peg_._280, 47770__SBML_DOTPSBML_DOT__peg_._282, 47770__SBML_DOTPSBML_DOT__peg_._281, 47770__SBML_DOTPSBML_DOT__peg_._85, 47770__SBML_DOTPSBML_DOT__peg_._86, 47770__SBML_DOTPSBML_DOT__peg_._279, 47770__SBML_DOTPSBML_DOT__peg_._294